One subsystem of metacyc_16_0_correct_with_REVERSE (sthiele/pyasp), a genome-scale metabolic model of an organism or community that the file does not name: 4 reactions.
The model file names no subsystems; reactions are grouped by the subsystem or pathway that their identifiers have in BiGG, VMH, KEGG or MetaCyc, so a group may be only a fragment of its pathway.

- 3,4,6-trichlorocatechol: C6H2O2Cl3 + oxygen: O2 → H+: H + 2,3,5-trichloro-cis,cis-muconate: C6HO4Cl3 in the CCO-CYTOSOL. catechol:oxygen 1,2-oxidoreductase, no gene assigned.
- 2,3,5-trichloro-cis,cis-muconate: C6HO4Cl3 → 2,5-dichloro-trans-dienelactone: C6HO4Cl2 + chloride: Cl in the CCO-CYTOSOL. 2-chloro-2,5-dihydro-5-oxofuran-2-acetate lyase, no gene assigned.
- 2,5-dichloro-trans-dienelactone: C6HO4Cl2 + H2O: H2O → H+: H + 2,5-dichloromaleylacetate: C6H2O5Cl2 in the CCO-CYTOSOL. 4-carboxymethylenebut-2-en-4-olide lactonohydrolase, no gene assigned.
- 2,5-dichloromaleylacetate: C6H2O5Cl2 + NADH: C21H27N7O14P2 → 5-chloromaleylacetate: C6H3O5Cl + chloride: Cl + NAD+: C21H26N7O14P2 in the CCO-CYTOSOL. RXN-9891, no gene assigned.

Subsystem: 3,4,6-trichlorocatechol degradation